D-Glutamine and D-glutamate metabolism in Mycobacterium paratuberculosis (strain ATCC BAA-968 / K-10)
Subsystem of Path2Models BMID000000141884, a genome-scale metabolic model of Mycobacterium paratuberculosis (strain ATCC BAA-968 / K-10). It holds 6 reactions and 10 genes.
The model assigns no subsystems; reactions are grouped by the KEGG pathway of their KEGG reaction, so a group may be only a fragment of its pathway. Arrows are two-way because the pipeline did not curate directions.

1. UDP-N-acetylmuramoyl-L-alanine:D-glutamate ligase(ADP-forming) (MNXR5205_i), EC 6.3.2.9
   H(+) + ADP + phosphate + UDP-N-acetylmuramoyl-L-alanyl-D-glutamate(4-) <-> UDP-N-acetylmuramoyl-L-alaninate(3-) + ATP + D-glutamate  (intracellular)
   Genes: MAP1899c
   KEGG R02783

2. glutamate racemase (MNXR31606_i), EC 5.1.1.3
   L-glutamate <-> D-glutamate  (intracellular)
   Genes: MAP2424c
   KEGG R00260

3. UDP-N-acetylmuramate:L-alanine ligase (ADP-forming) (MNXR55986_i), EC 6.3.2.8
   H(+) + UDP-N-acetylmuramoyl-L-alaninate(3-) + ADP + phosphate <-> ATP + L-alanine zwitterion + UDP-N-acetyl-alpha-D-muramate  (intracellular)
   Genes: MAP1896c
   KEGG R03193

4. L-Glutamine amidohydrolase (MNXR32746_i), EC 1.4.1.13, 1.4.7.1, 3.5.1.2, 3.5.1.38, 4.3.3.6, 6.3.5.4, 6.3.5.5
   H2O + L-glutamine zwitterion <-> NH4(+) + L-glutamate  (intracellular)
   Genes: MAP1599 or MAP1962 or MAP1966c or MAP2931c
   KEGG R00256

5. L-glutamate:NAD+ oxidoreductase (deaminating) (MNXR32818_i), EC 1.4.1.2, 1.4.1.3, 1.4.1.4
   H2O + NAD(+) + L-glutamate <-> H(+) + NADH(2-) + NH4(+) + 2-oxoglutarate  (intracellular)
   Genes: MAP2294c or MAP0172 or MAP0173
   KEGG R00243

6. L-Glutamate:NADP+ oxidoreductase (deaminating) (MNXR33333_i), EC 1.4.1.13, 1.4.1.2, 1.4.1.3, 1.4.1.4
   H2O + NADP(+) + L-glutamate <-> H(+) + NH4(+) + 2-oxoglutarate + NADPH  (intracellular)
   Genes: MAP0172 or MAP0173 or MAP2294c
   KEGG R00248